Folate metabolism in Acinetobacter baumannii NIPH 1362
Subsystem of AGORA2 Acinetobacter baumannii NIPH 1362, a genome-scale metabolic model of Acinetobacter baumannii NIPH 1362, version 2.01. It holds 24 reactions and 21 genes.

reaction | equation | compartment | EC | gene rule | PMID
ADCS: 4-amino-4-deoxychorismate synthase | chorismate + L-glutamine -> 4-amino-4-deoxychorismate + L-glutamate | cytosol | 2.6.1.85 | 1217642.3.2301_22.peg or 1217642.3.333_21.peg | -
ADCL: 4-aminobenzoate synthase | 4-amino-4-deoxychorismate -> 4-Aminobenzoate + H+ + Pyruvate | cytosol | 4.1.3.38 | 1217642.3.152.peg | -
DHPS: dihydropteroate synthase | 2-Amino-4-hydroxy-6-hydroxymethyl-7,8-dihydropteridine + 4-Aminobenzoate -> Dihydropteroate + H2O | cytosol | 2.5.1.15 | F982_RS04715 | -
DHFS: dihydrofolate synthase | ATP + Dihydropteroate + L-glutamate -> ADP + 7,8-Dihydrofolate + H+ + phosphate | cytosol | 6.3.2.12 | 1217642.3.3097_11_19.peg | -
DHFOR2: dihydrofolate reductase | 7,8-Dihydrofolate + NADP+ <-> Folate + NADPH | cytosol | 1.5.1.3 | F982_RS16675 | -
DHFR: Dihydrofolate Reductase | 7,8-Dihydrofolate + H+ + NADPH <-> NADP+ + 5,6,7,8-Tetrahydrofolate | cytosol | 1.5.1.3 | 1217642.3.1015_12.peg or 1217642.3.2471_12.peg | -
FPGS_tm: TetrahydrofolateL-glutamate gamma-ligase (ADP-forming) | ATP + L-glutamate + 5,6,7,8-Tetrahydrofolate -> ADP + H+ + phosphate + Tetrahydrofolyl-[Glu](2) | cytosol | 6.3.2.17 | 1217642.3.3097_11_19.peg | -
FOLD3: dihydropteroate synthase | 2-Amino-4-hydroxy-6-hydroxymethyl-7,8-dihydropteridine diphosphate + 4-Aminobenzoate -> Dihydropteroate + Diphosphate | cytosol | 2.5.1.15 | 1217642.3.31.peg | -
FPGS7: Folylpolyglutamate Synthetase (10Fthf) | 10-Formyltetrahydrofolate + ATP + 4 L-glutamate -> 10-formyltetrahydrofolate-[Glu](5) + ADP + 3 H2O + H+ + phosphate | cytosol | 6.3.2.17 | F982_RS19820 and F982_RS19820 | -
AKP1: alkaline phosphatase (Dihydroneopterin) | 7,8-dihydroneopterin 3-triphosphate(4-) + 3 H2O -> Dihydroneopterin + 2 H+ + 3 phosphate | cytosol | 3.1.3.1 | F982_RS16645 | -
DHNPA: dihydroneopterin aldolase | Dihydroneopterin -> 2-Amino-4-hydroxy-6-hydroxymethyl-7,8-dihydropteridine + glycolaldehyde | cytosol | 4.1.2.25 | 1217642.3.605_7.peg | -
HPPK: 2-amino-4-hydroxy-6-hydroxymethyldihydropteridine diphosphokinase | 2-Amino-4-hydroxy-6-hydroxymethyl-7,8-dihydropteridine + ATP -> 2-Amino-4-hydroxy-6-hydroxymethyl-7,8-dihydropteridine diphosphate + AMP + H+ | cytosol | 2.7.6.3 | 1217642.3.2348.peg or 1217642.3.606.peg | -
DAPMDH: Meso-diaminopimelate D-dehydrogenase | meso-2,6-Diaminoheptanedioate + H2O + NADP+ <-> H+ + L-2-Amino-6-oxopimelate + NADPH + Ammonium | cytosol | 1.4.1.16 | 1217642.3.81.peg | -
DNTPPA: Dihydroneopterin triphosphate pyrophosphatase | 7,8-dihydroneopterin 3-triphosphate(4-) + H2O -> Dihydroneopterin monophosphate + H+ + Diphosphate | cytosol | 3.6.1.- | - | -
DNMPPA: Dihydroneopterin monophosphate dephosphorylase | Dihydroneopterin monophosphate + H2O -> Dihydroneopterin + phosphate | cytosol | 3.6.1.- | - | -
FTHFCL: 5-Formethyltetrahydrofolate Cyclo-Ligase | 5-formyltetrahydrofolate(2-) + ATP -> ADP + 5,10-Methenyltetrahydrofolate + phosphate | cytosol | 6.3.3.2 | F982_RS14030 | -
MTHFC: Methenyltetrahydrofolate Cyclohydrolase | H2O + 5,10-Methenyltetrahydrofolate <-> 10-Formyltetrahydrofolate + H+ | cytosol | 3.5.4.9 | F982_RS04750 and F982_RS04750 | -
FTHFD: formyltetrahydrofolate deformylase | 10-Formyltetrahydrofolate + H2O -> Formate + H+ + 5,6,7,8-Tetrahydrofolate | cytosol | 3.5.1.10 | F982_RS16705 | -
MTHFD: Methylenetetrahydrofolate Dehydrogenase (NADP) | 5,10-Methylenetetrahydrofolate + NADP+ <-> 5,10-Methenyltetrahydrofolate + NADPH | cytosol | 1.5.1.5 | F982_RS04750 and F982_RS04750 | -
METFR: methylenetetrahydrofolate reductase NADPH2 | 5-Methyltetrahydrofolate + NADP+ <-> 2 H+ + 5,10-Methylenetetrahydrofolate + NADPH | cytosol | 1.5.1.20 | F982_RS09870 or F982_RS06585 | -
r0120: GTP 7, 8-8, 9-Dihydrolase | GTP + H2O -> Formamidopyrimidine nucleoside triphosphate | cytosol | 3.5.4.16 | F982_RS06135 | -
r0775: Formamidopyrimidine Nucleoside Triphosphate 7, 8-8, 9-Dihydrolase | Formamidopyrimidine nucleoside triphosphate + H2O -> 2,5-Diaminopyrimidine nucleoside triphosphate + Formate + H+ | cytosol | 3.5.4.16 | F982_RS06135 | -
r0777: GTP 7, 8-8, 9-Dihydrolase | 2,5-Diaminopyrimidine nucleoside triphosphate -> 2,5-Diamino-6-(5-triphosphoryl-3,4-trihydroxy-2-oxopentyl)- amino-4-oxopyrimidine | cytosol | 3.5.4.16 | F982_RS06135 | -
r0708: 2-Amino-4-Hydroxy-6- (Erythro-1, 2, 3-Trihydroxypropyl) Dihydropteridine Triphosphate 7, 8-8, 9-Dihydrolase | 7,8-dihydroneopterin 3-triphosphate(4-) + H2O -> 2,5-Diamino-6-(5-triphosphoryl-3,4-trihydroxy-2-oxopentyl)- amino-4-oxopyrimidine | cytosol | 3.5.4.16 | F982_RS06135 | -